Organism: Homo sapiens
Category: Metabolite Pathway / Metabolic

Description
A triglyceride (TG, triacylglycerol, TAG, or triacylglyceride) is an ester derived from glycerol and three fatty acids. Triglycerides are the main constituents of body fat in humans and other animals, as well as vegetable fat. They are also present in the blood to enable the bidirectional transference of adipose fat and blood glucose from the liver, and are a major component of human skin oils. (Wikipedia) De novo biosynthesis of triglycerides is also known as the phosphatidic acid pathway, and it is mainly associated with the liver and adipose tissue. All membrane-localized enzymes are coloured dark green in the image. First, dihydroxyacetone phosphate (or glycerone phosphate) from glycolysis is used by the cytosolic enzyme glycerol-3-phosphate dehydrogenase [NAD(+)] to synthesize sn-glycerol 3-phosphate. Second, the mitochondrial outer membrane enzyme glycerol-3-phosphate acyltransferase esterifies an acyl-group to the sn-1 position of sn-glycerol 3-phosphate to form 1-acyl-sn-glycerol 3-phosphate (lysophosphatidic acid or LPA). The next three steps are localized to the endoplasmic reticulum membrane. The enzyme 1-acyl-sn-glycerol-3-phosphate acyltransferase converts LPA into phosphatidic acid (1,2-diacyl-sn-glycerol 3-phosphate) by esterifying an acyl-group to the sn-2 position of the glycerol backbone. Next, magnesium-dependent phosphatidate phosphatase catalyzes the conversion of phosphatidic acid into diacylglycerol. Last, the enzyme diacylglycerol O-acyltransferase synthesizes triacylglycerol from diacylglycerol and a fatty acyl-CoA.

Steps
1. NADH + Dihydroxyacetone phosphate + Hydrogen Ion => NAD + Glycerol 3-phosphate; catalyst: Glycerol-3-phosphate dehydrogenase [NAD(+)], cytoplasmic (GPD1)
2. Heneicosanoyl-CoA + Glycerol 3-phosphate => Coenzyme A + LPA(21:0/0:0); catalyst: Glycerol-3-phosphate acyltransferase 1, mitochondrial (GPAM)
3. Isoheneicosanoyl-CoA + LPA(21:0/0:0) => Coenzyme A + PA(21:0/i-21:0); catalyst: 1-acyl-sn-glycerol-3-phosphate acyltransferase alpha (AGPAT1)
4. PA(21:0/i-21:0) + Water => DG(21:0/i-21:0/0:0) + Phosphate; catalyst: Phosphatidate phosphatase LPIN1 (LPIN1)
5. DG(21:0/i-21:0/0:0) + Tetradecanoyl-CoA => Coenzyme A + TG(21:0/i-21:0/14:0); catalyst: Diacylglycerol O-acyltransferase 1 (DGAT1)

Linked pathways
Glycolysis via Dihydroxyacetone phosphate

Proteins
Glycerol-3-phosphate acyltransferase 1, mitochondrial (GPAM, Q9HCL2); Glycerol-3-phosphate dehydrogenase [NAD(+)], cytoplasmic (GPD1, P21695); 1-acyl-sn-glycerol-3-phosphate acyltransferase alpha (AGPAT1, Q99943); Diacylglycerol O-acyltransferase 1 (DGAT1, O75907); Phosphatidate phosphatase LPIN1 (LPIN1, Q14693)

Metabolites
Coenzyme A; DG(21:0/i-21:0/0:0); Dihydroxyacetone phosphate; Glycerol 3-phosphate; Heneicosanoyl-CoA; Hydrogen Ion; Isoheneicosanoyl-CoA; LPA(21:0/0:0); NAD; NADH; PA(21:0/i-21:0); Phosphate; TG(21:0/i-21:0/14:0); Tetradecanoyl-CoA; Water

References
PMID 18238778, PMID 21873652, PMID 16214399, PMID 8944226, PMID 24549054, PMID 7772607, PMID 14702039, PMID 17974005

Pathway: De Novo Triacylglycerol Biosynthesis TG(21:0/i-21:0/14:0) (SMP0035927, PW036829)